a_aceti (swaldherr/dfba-microbedesign-leuven2023): Riboflavin metabolism
Organism: Acetobacter aceti
9 reactions and 10 genes.
The model file names no subsystems; reactions are grouped by the subsystem or pathway that their identifiers have in BiGG, VMH, KEGG or MetaCyc, so a group may be only a fragment of its pathway.

1. D-ribulose 5-phosphate formate-lyase (L-3,4-dihydroxybutan-2-one 4-phosphate-forming) (rxn05040_c0), EC 4.1.99.12
   D-Ribulose5-phosphate → Formate + H+ + 3-4-dihydroxy-2-butanone4-phosphate  (cytosol)
   Genes: fig|435.5.peg.638 or A0U92_02745

2. 5-amino-6-(D-ribitylamino)uracil butanedionetransferase (rxn03080_c0), EC 2.5.1.78
   4--1-D-Ribitylamino-5-aminouracil + 3-4-dihydroxy-2-butanone4-phosphate → 2 H2O + Phosphate + H+ + 6-7-Dimethyl-8--1-D-ribityllumazine  (cytosol)
   Genes: fig|435.5.peg.639 or A0U92_02750

3. 6,7-Dimethyl-8-(1-D-ribityl)lumazine:6,7-dimethyl-8-(1-D-ribityl)lumazine 2,3-butanediyltransferase (rxn00048_c0), EC 2.5.1.9
   H+ + 2 6-7-Dimethyl-8--1-D-ribityllumazine → Riboflavin + 4--1-D-Ribitylamino-5-aminouracil  (cytosol)
   Genes: fig|435.5.peg.637 or A0U92_02740

4. ATP:riboflavin 5'-phosphotransferase (rxn00392_c0), EC 2.7.1.26
   ATP + Riboflavin → ADP + FMN + H+  (cytosol)
   Genes: fig|435.5.peg.178 or A0U92_00755

5. ATP:FMN adenylyltransferase (rxn00122_c0), EC 2.7.7.2
   ATP + FMN → PPi + FAD  (cytosol)
   Genes: fig|435.5.peg.178 or A0U92_00755

6. GTP 7,8-8,9-dihydrolase (diphosphate-forming) (rxn00300_c0), EC 3.5.4.25
   3 H2O + GTP → PPi + Formate + 3 H+ + 2,5-Diamino-6-(5'-phosphoribosylamino)-4-pyrimidineone  (cytosol)
   Genes: fig|435.5.peg.638 or A0U92_02745

7. 2,5-Diamino-6-hydroxy-4-(5-phosphoribosylamino)-pyrimidine 2-aminohydrolase (rxn02475_c0), EC 3.5.4.26
   H2O + H+ + 2,5-Diamino-6-(5'-phosphoribosylamino)-4-pyrimidineone → NH3 + 5-Amino-6--5-phosphoribosylaminouracil  (cytosol)
   Genes: fig|435.5.peg.636 or A0U92_02735

8. 5-amino-6-(5-phosphoribitylamino)uracil:NADP+ 1'-oxidoreductase (rxn02474_c0), EC 1.1.1.193
   NADP + 5-Amino-6--5-phosphoribitylaminouracil ⇌ NADPH + H+ + 5-Amino-6--5-phosphoribosylaminouracil  (cytosol)
   Genes: fig|435.5.peg.636 or A0U92_02735

9. 2,5-diamino-6-ribitylamino-4(3H)-pyrimidinone 5'-phosphate deaminase (rxn10506_c0), EC 3.5.4.-
   H2O + H+ + 2,5-diamino-6-ribitylamino-4(3H)-pyrimidinone 5'-phosphate → NH3 + 5-Amino-6--5-phosphoribitylaminouracil  (cytosol)
   Genes: fig|435.5.peg.636 or A0U92_02735